Geraniol degradation in Pseudomonas aeruginosa
Subsystem of Pseudomonas_aeruginosa_H27930_SEED_model (liaochen1988/Source_code_for_Pseudomonas_Metabolomics_Paper), a genome-scale metabolic model of Pseudomonas aeruginosa. It holds 4 reactions and 6 genes.
The model file names no subsystems; reactions are grouped by the subsystem or pathway that their identifiers have in BiGG, VMH, KEGG or MetaCyc, so a group may be only a fragment of its pathway.

- H2O + NAD + Geranial <=> NADH + 2 H+ + Geranic acid in the cytosol_0. rxn07875 (EC 1.2.1.-, 1.2.1.86), encoded by fig|287.6617.peg.1930.
- H2O + NAD + (R)-(+)-Citronellal <=> NADH + 2 H+ + Citronellate in the cytosol_0. rxn07876 (EC 1.2.1.-), encoded by fig|287.6617.peg.1930.
- H2O + NAD + (S)-(-)-Citronellal <=> NADH + 2 H+ + Citronellate in the cytosol_0. rxn07885 (EC 1.2.1.-), encoded by fig|287.6617.peg.1930.
- NAD + 3-Hydroxy-5-methylhex-4-enoyl-CoA <=> NADH + H+ + 5-Methyl-3-oxo-4-hexenoyl-CoA in the cytosol_0. 3-hydroxy-5-methylhex-4-enoyl-CoA:NAD+ oxidoreductase (EC 1.1.1.35), encoded by fig|287.6617.peg.2039 or fig|287.6617.peg.3545 or fig|287.6617.peg.3657 or fig|287.6617.peg.2577 or fig|287.6617.peg.5754.